# Glutathione metabolism - Corynebacterium ulcerans BR-AD22
KEGG pathway cul00480
Organism: Corynebacterium ulcerans BR-AD22 (Prokaryotes > Bacteria > Actinomycetota > Corynebacterium)
The steps and any description are KEGG's general ones. This genome's genes are matched to them by orthology.
Class: Metabolism > Metabolism of other amino acids

Reactions:
* L-Glutamate => gamma-L-Glutamyl-L-cysteine. ATP + L-Glutamate + L-Cysteine <=> ADP + Orthophosphate + gamma-L-Glutamyl-L-cysteine (R00894, EC 6.3.2.2). Catalysed by glutamate---cysteine ligase / carboxylate-amine ligase: CULC22_02052.
* Glutathione => Glutathione disulfide. Hydrogen peroxide + 2 Glutathione <=> Glutathione disulfide + 2 H2O (R00274, EC 1.11.1.9). Catalysed by glutathione peroxidase: gpx (CULC22_01906).
* Cys-Gly => Glycine + L-Cysteine. Cys-Gly + H2O <=> L-Cysteine + Glycine (R00899, EC 3.4.11.1, 3.4.11.2). Catalysed by leucyl aminopeptidase: pepB (CULC22_01552); aminopeptidase N: pepN (CULC22_01765).
* R-S-Cysteinylglycine => S-Substituted L-cysteine + Glycine. R-S-Cysteinylglycine + H2O <=> S-Substituted L-cysteine + Glycine (R04951, EC 3.4.11.1, 3.4.11.2). Catalysed by leucyl aminopeptidase: pepB; aminopeptidase N: pepN.
* NADP+ => NADPH. Isocitrate + NADP+ <=> 2-Oxoglutarate + CO2 + NADPH + H+ (R00267, EC 1.1.1.42). Catalysed by isocitrate dehydrogenase: icd (CULC22_00510).
* NADP+ => NADPH. 6-Phospho-D-gluconate + NADP+ <=> D-Ribulose 5-phosphate + CO2 + NADPH + H+ (R01528, EC 1.1.1.44). Catalysed by 6-phosphogluconate dehydrogenase: gnd (CULC22_01074).
* NADP+ => NADPH. beta-D-Glucose 6-phosphate + NADP+ <=> D-Glucono-1,5-lactone 6-phosphate + NADPH + H+ (R02736, EC 1.1.1.363, 1.1.1.49). Catalysed by glucose-6-phosphate 1-dehydrogenase: zwf (CULC22_01215).

Compounds on the reference map, across all species:
NADPH; NADP+; Acetyl-CoA; L-Glutamate; Glycine; Glutathione; Ascorbate; L-Ornithine; L-Cysteine; Glutathione disulfide; Putrescine; L-Amino acid; Spermidine; gamma-L-Glutamyl-L-cysteine; Spermine; RX; Cys-Gly; Cadaverine; 5-Oxoproline; Trypanothione; R-S-Glutathione; Trypanothione disulfide; Bis-gamma-glutamylcystine; (5-L-Glutamyl)-L-amino acid; Dehydroascorbate; S-Substituted L-cysteine; S-Substituted N-acetyl-L-cysteine; R-S-Cysteinylglycine; Glutathionylspermidine; Glutathionylspermine; Bis(glutathionyl)spermine; Bis(glutathionyl)spermine disulfide; Aminopropylcadaverine; Glutathionylaminopropylcadaverine; Homotrypanothione; Homotrypanothione disulfide; Tryparedoxin; Tryparedoxin disulfide

Related pathways:
* Arginine biosynthesis; Alanine, aspartate and glutamate metabolism; Cysteine and methionine metabolism; Taurine and hypotaurine metabolism; Cyanoamino acid metabolism
